v4.1.2 (Halion1/dFBA-Y.lipo): C5-Branched dibasic acid metabolism
Organism: Yarrowia lipolytica
3 reactions and 3 genes.

reaction | equation | compartment | EC | gene rule | PMID
2-aceto-2-hydroxybutanoate synthase | 2-oxobutanoate + H+ + pyruvate → (S)-2-acetyl-2-hydroxybutanoate + CO2 | mitochondrion | 2.2.1.6 | YALI0C00253g or (YALI0C09636g and YALI0C00253g) | 8972574
3-isopropylmalate dehydrogenase | (2R,3S)-3-isopropylmalate + NAD → (2S)-2-isopropyl-3-oxosuccinate + H+ + NADH | cytoplasm | 1.1.1.85 | YALI0C00407g | 6297759
acetolactate synthase | H+ + 2 pyruvate → 2-acetyllactic acid + CO2 | mitochondrion | 2.2.1.6 | YALI0C00253g or (YALI0C09636g and YALI0C00253g) | 8972574

Genes: YALI0C00253g, YALI0C09636g, YALI0C00407g